iCN718 strain model 470.1375: Glutamate metabolism
Organism: Acinetobacter baumannii strain 470.1375
7 reactions and 13 genes.

1. Glutamine synthetase, EC 6.3.1.2
   ATP C10H12N5O13P3 + L-Glutamate + Ammonium => ADP C10H12N5O10P2 + L-Glutamine + H+ + Phosphate  (cytosol)
   Genes: ABAYE1126 or ABAYE1425

2. Carbamoyl-phosphate synthase (glutamine-hydrolysing), EC 6.3.5.5
   2 ATP C10H12N5O13P3 + L-Glutamine + H2O + Bicarbonate => 2 ADP C10H12N5O10P2 + Carbamoyl phosphate + L-Glutamate + 2 H+ + Phosphate  (cytosol)
   Genes: carB and ABAYE0801

3. Glutamyl-tRNA synthetase, EC 6.1.1, 6.1.1.17, 6.1.1.24
   ATP C10H12N5O13P3 + L-Glutamate + TRNA (Glu) => AMP C10H12N5O7P + L-Glutamyl-tRNA(Glu) + Diphosphate  (cytosol)
   Genes: ABAYE0277

4. Glutamyl-tRNA(Gln) amidotransferase, EC 6.3.5.7
   ATP C10H12N5O13P3 + L-Glutamine + L-Glutamyl-tRNA(Gln) + H2O <=> ADP C10H12N5O10P2 + L-Glutaminyl-tRNA(Gln) + L-Glutamate + H+ + Phosphate  (cytosol)
   Genes: gatB and ABAYE0698 and ABAYE0699

5. Glutaminyl-tRNA synthetase, EC 6.1.1.18
   ATP C10H12N5O13P3 + L-Glutamine + TRNA(Gln) => AMP C10H12N5O7P + L-Glutaminyl-tRNA(Gln) + Diphosphate  (cytosol)
   Genes: ABAYE1455

6. Glutaminase, EC 1.4.1.13, 1.4.7.1, 3.5.1.2
   L-Glutamine + H2O => L-Glutamate + Ammonium  (cytosol)
   Genes: ABAYE2832 or ABAYE2188

7. Glutamate synthase  NADH2, EC 1.4.1.14
   2-Oxoglutarate + L-Glutamine + H+ + NADH => 2 L-Glutamate + NAD+  (cytosol)
   Genes: ABAYE0298 and ABAYE0299